Purine catabolism in Streptococcus agalactiae GB00887
Subsystem of AGORA2 Streptococcus agalactiae GB00887, a genome-scale metabolic model of Streptococcus agalactiae GB00887, version 2.01. It holds 14 reactions and 16 genes.

1. 5aizc decarboxylase, EC 4.1.1.21
   5-amino-1-(5-phospho-D-ribosyl)imidazole-4-carboxylate + H+ => 5-amino-1-(5-phospho-D-ribosyl)imidazole + CO2  (cytosol)
   Genes: (SAG0345_RS117270 and SAG0345_RS117275) or SAG0345_RS117270 or SAG0345_RS117275

2. 5-Hydroxyisourate amidohydrolase
   5-Hydroxyisourate + H2O <=> 5-Hydroxy-2-oxo-4-ureido-2,5-dihydro-1H-imidazole-5-carboxylate + H+  (cytosol)
   Genes: SAG0345_RS115055 or WP_000275471.1

3. Adenosine Deaminase, EC 3.5.4.4
   Adenosine + H2O + H+ => Inosine + Ammonium  (cytosol)
   Genes: SAG0345_RS112720 or WP_000189639.1

4. Purine-Nucleoside Phosphorylase (Inosine), EC 2.4.2.1, 2.4.2.15
   Inosine + phosphate <=> Hypoxanthine + alpha-D-Ribose 1-phosphate  (cytosol)
   Genes: (SAG0345_RS117725 or SAG0345_RS117735) or (deoD [WP_000022113.1] or WP_000173383.1)

5. Purine-Nucleoside Phosphorylase (Deoxyinosine), EC 2.4.2.1, 2.4.2.4
   Deoxyinosine + phosphate <=> 2-Deoxy-D-ribose 1-phosphate + Hypoxanthine  (cytosol)
   Genes: (SAG0345_RS117725 or SAG0345_RS117735) or (WP_000173383.1 or deoD [WP_000022113.1])

6. Purine-Nucleoside Phosphorylase (Deoxyadenosine), EC 2.4.2.1
   2-deoxyadenosine + phosphate <=> 2-Deoxy-D-ribose 1-phosphate + Adenine  (cytosol)
   Genes: (SAG0345_RS117725 or SAG0345_RS117735) or (deoD [WP_000022113.1] or WP_000173383.1)

7. Purine-Nucleoside Phosphorylase (Deoxyguanosine), EC 2.4.2.1, 2.4.2.4
   Deoxyguanosine + phosphate <=> 2-Deoxy-D-ribose 1-phosphate + Guanine  (cytosol)
   Genes: (SAG0345_RS117735 or SAG0345_RS117725) or (deoD [WP_000022113.1] or WP_000173383.1)

8. Guanine Deaminase, EC 3.5.4.3
   Guanine + H2O + H+ => Ammonium + Xanthine  (cytosol)
   Genes: WP_000189639.1 or SAG0345_RS112720

9. Xanthine hydrolysis
   H2O + Xanthine <=> 5-Ureido-4-imidazole carboxylate + H+  (cytosol)
   Genes: SAG0345_RS113755

10. xanthine phosphoribosyltransferase, EC 2.4.2.22, 2.4.2.8
   5-Phospho-alpha-D-ribose 1-diphosphate + Xanthine => Diphosphate + Xanthosine 5-phosphate  (cytosol)
   Genes: (hpt [WP_000892188.1] or SAG0345_RS116125) or (SAG0345_RS115240 or QOR44_RS05425 [WP_000770389.1])

11. Purine-Nucleoside Phosphorylase (Guanosine), EC 2.4.2.1, 2.4.2.15
   Guanosine + phosphate <=> Guanine + alpha-D-Ribose 1-phosphate  (cytosol)
   Genes: (SAG0345_RS117735 or SAG0345_RS117725) or (WP_000173383.1 or deoD [WP_000022113.1])

12. Purine nucleoside:orthophosphate ribosyltransferase
   Nebularine + phosphate <=> Purine + alpha-D-Ribose 1-phosphate  (cytosol)
   Genes: WP_000173383.1 or deoD [WP_000022113.1]

13. N-Formiminoglycine hydroxylase
   N-Formimidoylglycine <=> 4-Imidazolone + H2O + H+  (cytosol)
   Genes: SAG0345_RS113755

14. 5-Nucleotidase (IMP), EC 3.1.3.5, 3.1.3.99
   H2O + IMP => Inosine + phosphate  (cytosol)
   Genes: SAG0345_RS120260